caffeine degradation III (bacteria, via demethylation) in Roseicyclus elongatus
Subsystem of Roseibacterium-elongatum (paromita98/RECONSTRUCTION-OF-GENOME-SCALE-METABOLIC-MODEL), a genome-scale metabolic model of Roseicyclus elongatus. It holds 10 reactions and 2 genes.

1. hypoxanthine:NAD+ oxidoreductase, EC 1.17.1.4, 1.1.1.204
   H2O + NAD + HYXN ⇌ H+ + NADH + XAN  (cytosol)
   Genes: NZ_CP004372_1_2425904_2428234
   KEGG R01768; MetaNetX MNXR100747

2. xanthine:NAD+ oxidoreductase, EC 1.17.1.4, 1.1.1.204
   H2O + NAD + XAN ⇌ H+ + NADH + Urate  (cytosol)
   Genes: NZ_CP004372_1_2425904_2428234
   KEGG R02103; MetaNetX MNXR105225

3. Xanthine:oxygen oxidoreductase, EC 1.17.3.2, 1.1.3.22
   H2O + O2 + XAN → H2O2 + Urate  (cytosol)
   Genes: NZ_CP004372_1_347672_350059
   KEGG R02107; MetaNetX MNXR105228

4. Hypoxanthine:oxygen oxidoreductase, EC 1.17.3.2, 1.1.3.22
   H2O + O2 + HYXN → H2O2 + XAN  (cytosol)
   Genes: NZ_CP004372_1_347672_350059
   KEGG R01769; MetaNetX MNXR105229

5. 1-methylxanthine:oxygen oxidoreductase, EC 1.17.3.2, 1.1.3.22
   H2O + O2 + 1-Methylxanthine → H2O2 + 1-Methyluric acid  (cytosol)
   Genes: NZ_CP004372_1_347672_350059

6. 1,7-dimethylxanthine:oxygen oxidoreductase, EC 1.17.3.2, 1.1.3.22
   H2O + O2 + Paraxanthine → H2O2 + 1,7-Dimethyluric acid  (cytosol)
   Genes: NZ_CP004372_1_347672_350059
   KEGG R07977; MetaNetX MNXR111560

7. 3,7-dimethylxanthine:oxygen oxidoreductase, EC 1.17.3.2, 1.1.3.22
   H2O + O2 + Theobromine → H2O2 + 3,7-Dimethyluric acid  (cytosol)
   Genes: NZ_CP004372_1_347672_350059
   KEGG R07978; MetaNetX MNXR111561

8. 7-methylxanthine:oxygen oxidoreductase, EC 1.17.3.2, 1.1.3.22
   H2O + O2 + 7-Methylxanthine → H2O2 + 7-Methyluric acid  (cytosol)
   Genes: NZ_CP004372_1_347672_350059
   KEGG R07979; MetaNetX MNXR111562

9. 6-mercaptopurin:oxygen oxidoreductase, EC 1.17.3.2, 1.1.3.22
   2 H2O + 2 O2 + Mercaptopurine → 2 H2O2 + 6-Thiourate  (cytosol)
   Genes: NZ_CP004372_1_347672_350059
   KEGG R08235; MetaNetX MNXR111795

10. 4-imidazolone-5-propanoate:oxygen oxidoreductase, EC 1.17.3.2, 1.1.3.22
   H2O + H+ + O2 + 4-Imidazolone-5-propanoate → H2O2 + Hydantoin-propionate  (cytosol)
   Genes: NZ_CP004372_1_347672_350059
   KEGG R00069; MetaNetX MNXR106371